One subsystem of AGORA2 Escherichia coli FRIK920, a genome-scale metabolic model of Escherichia coli FRIK920, version 2.01: 6 reactions and 2 genes.

1. 7-alpha-hydroxysteroid dehydrogenase
   Cholate + NAD+ <-> 3alpha,12alpha-Dihydroxy-7-oxo-5beta-cholanate + H+ + NADH  (cytosol)

2. 7-alpha hydroxysteroid dehydrogenase, NAD+ dependent, cholate specific, periplasmatic
   Cholate [periplasm] + NAD+ [cytosol] <-> 3alpha,12alpha-Dihydroxy-7-oxo-5beta-cholanate [periplasm] + H+ [cytosol] + NADH [cytosol]

3. 7-alpha hydroxysteroid dehydrogenase, NAD+ dependent, chenodeoxycholate specific, periplasmatic
   chenodeoxycholate [periplasm] + NAD+ [cytosol] <-> 7-Dehydrochenodeoxycholate [periplasm] + H+ [cytosol] + NADH [cytosol]

4. Glycodeoxycholate hydrolysis by bile salt hydrolase (EC 3.5.1.24), periplasmatic
   Glycodeoxycholic Acid + H2O -> deoxycholic acid + Glycine + H+  (periplasm)

5. rxn03289
   3alpha,7alpha,12alpha,24-Tetrahydroxy-5beta-cholestanoyl-CoA + NAD+ <-> 3alpha,7alpha,12alpha-trihydroxy-24-oxo-5beta-cholestan-26-oyl-CoA(4-) + H+ + NADH  (cytosol)
   Genes: ECFRIK920_RS17825 or ECFRIK920_RS26005

6. Taurodeoxycholate hydrolysis by bile salt hydrolase (EC 3.5.1.24), periplasmatic
   H2O + Taurodeoxycholic acid -> deoxycholic acid + Taurine  (periplasm)

Subsystem: Bile acid metabolism